Propanoate metabolism in Mycobacterium arupense
Subsystem of 342002.0 (lanl/friendlyNets), a genome-scale metabolic model of Mycobacterium arupense. It holds 6 reactions and 16 genes.
The model file names no subsystems; reactions are grouped by the subsystem or pathway that their identifiers have in BiGG, VMH, KEGG or MetaCyc, so a group may be only a fragment of its pathway.

- Methylisocitrate ⇌ Pyruvate + Succinate in the cytosol. (2S,3R)-3-hydroxybutane-1,2,3-tricarboxylate pyruvate-lyase (succinate-forming) (EC 4.1.3.30), encoded by WP_276037815.1.
- Propionyladenylate + CoA → AMP + H+ + Propionyl-CoA in the cytosol. Propionyladenylate:CoA propionyltransferase (EC 6.2.1.1, 6.2.1.17), encoded by WP_083070932.1.
- H2O + Oxaloacetate + Propionyl-CoA → 2-Methylcitrate + CoA + H+ in the cytosol. propanoyl-CoA:oxaloacetate C-propanoyltransferase (thioester-hydrolysing, 1-carboxyethyl-forming) (EC 2.3.3.5, 4.1.3.31), encoded by WP_046190166.1.
- 2-Methylcitrate ⇌ cis-2-Methylaconitate + H2O in the cytosol. 2-Hydroxybutane-1,2,3-tricarboxylate hydro-lyase (EC 4.2.1.79), encoded by WP_046190164.1.
- Phosphate + Propionyl-CoA ⇌ Propionyl phosphate + CoA in the cytosol. propanoyl-CoA:phosphate propanoyltransferase (EC 2.3.1.-, 2.3.1.222, 2.3.1.8), encoded by WP_046188736.1.
- Propanal + NADH + H+ ⇌ Optal + NAD in the cytosol. Propane-1,3-diol:NAD+ 1-oxidoreductase (EC 1.1.1.1, 1.1.1.202), encoded by WP_046187963.1 or WP_046187711.1 or WP_046190979.1 or WP_012394837.1 or WP_046190969.1 or WP_083070848.1 or WP_276037524.1 or WP_046188064.1 or WP_046188899.1 or WP_046187733.1 or WP_046189203.1.

Genes: WP_046190166.1, WP_276037815.1, WP_046188736.1, WP_083070932.1, WP_046190164.1, WP_046187963.1, WP_046187711.1, WP_046190979.1, WP_012394837.1, WP_046190969.1, WP_083070848.1, WP_276037524.1, WP_046188064.1, WP_046188899.1, WP_046187733.1, WP_046189203.1